Glyoxylate and dicarboxylate metabolism in [Ruminococcus] sp. CAG:382 (metagenomic species pangenome msp_0686)
Subsystem of Gut microbiome atlas model msp_0686, a genome-scale metabolic model of [Ruminococcus] sp. CAG:382 (metagenomic species pangenome msp_0686). It holds 7 reactions.
The model file names no subsystems; reactions are grouped by the subsystem or pathway that their identifiers have in BiGG, VMH, KEGG or MetaCyc, so a group may be only a fragment of its pathway.

- 4-Hydroxy-2-oxoglutarate => Pyruvate + Glyoxalate in the cytosol. 4-Hydroxy-2-oxoglutarate glyoxylate-lyase (EC 4.1.3.16, 4.1.1.3, 4.1.2.14), no gene assigned.
- NADH + Glyoxalate + H+ => NAD + Glycolate in the cytosol. Glycolate:NAD+ oxidoreductase (EC 1.1.1.26, 1.1.1.29), no gene assigned.
- O2 + Glycolate => H2O2 + Glyoxalate in the cytosol. (S)-2-Hydroxy-acid:oxygen 2-oxidoreductase (EC 1.1.3.15), no gene assigned.
- NAD + Glycine + Tetrahydrofolate <=> NADH + CO2 + NH3 + 5-10-Methylenetetrahydrofolate in the cytosol. glycine synthase (EC 2.1.2.10), no gene assigned.
- H2O + NAD + Glycolaldehyde => NADH + 2 H+ + Glycolate in the cytosol. glycolaldehyde:NAD+ oxidoreductase (EC 1.2.1.21), no gene assigned.
- H2O + 2-Phosphoglycolate => Phosphate + H+ + Glycolate in the cytosol. 2-Phosphoglycolate phosphohydrolase (EC 3.1.3.18), no gene assigned.
- 2-Oxoglutarate + L-Glutamine + 2 H+ + 2 Reducedferredoxin => 2 L-Glutamate + 2 Oxidizedferredoxin in the cytosol. L-Glutamate:ferredoxin oxidoreductase (transaminating) (EC 1.4.7.1), no gene assigned.